One subsystem of Citrobacter_portucalensis_Metacyc (JunGeng/Microbiota-D3), a genome-scale metabolic model of Citrobacter portucalensis: 10 reactions and 14 genes.

1. 2,3-bisphosphoglycerate-dependent phosphoglycerate mutase, EC 5.4.2.11
   2-phospho-D-glycerate <-> 3-phospho-D-glycerate  (system)
   Genes: gpmA

2. phosphoglycerate kinase;3-phosphoglycerate kinase, EC 2.7.2.3
   ATP + 3-phospho-D-glycerate <-> ADP + 3-phospho-D-glyceroyl-phosphate  (system)
   Genes: pgk

3. glyceraldehyde-3-phosphate dehydrogenase;NAD-dependent glyceraldehyde-3-phosphate dehydrogenase;NAD+-dependent glyceraldehyde-3-phosphate dehydrogenase;glyceraldehyde 3-phosphate dehydrogenase, EC 1.2.1.12
   D-glyceraldehyde 3-phosphate + NAD+ + phosphate <-> 3-phospho-D-glyceroyl-phosphate + NADH + H+  (system)
   Genes: gapA or WP_008784871.1

4. fructose-1,6-bisphosphatase;fructose 1,6-bisphosphatase;fructose-1,6-biphosphate phosphatase, EC 3.1.3.11
   beta-D-fructose 1,6-bisphosphate + H2O -> beta-D-fructofuranose 6-phosphate + phosphate  (system)
   Genes: fbp or WP_003831476.1 or WP_008783904.1 or WP_079935064.1

5. phosphohexose isomerase;phosphoglucose isomerase;glucose-6-phosphate isomerase;Glucose-6-phosphate isomerase;glucose 6-phosphate isomerase, EC 5.3.1.9
   D-glucose-6-phosphate <-> beta-D-fructofuranose 6-phosphate  (system)
   Genes: pgi

6. fructose-bisphosphate aldolase;fructose-1,6-bisphosphate aldolase;D-fructose-1,6-bisphosphate D-glyceraldehyde-3-phosphate-lyase (glycerone-phosphate-forming);fructose bisphosphate aldolase;D-fructose 1,6-bisphosphate aldolase, EC 4.1.2.13
   beta-D-fructose 1,6-bisphosphate <-> glycerone phosphate + D-glyceraldehyde 3-phosphate  (system)
   Genes: fbaA or WP_003834421.1

7. triose phosphate isomerase;D-glyceraldehyde-3-phosphate aldose-ketose-isomerase;triosephosphate isomerase;triose-phosphate isomerase, EC 5.3.1.1
   D-glyceraldehyde 3-phosphate <-> glycerone phosphate  (system)
   Genes: tpiA

8. enolase;phosphoglycerate enolase;phosphopyruvate hydratase, EC 4.2.1.11
   2-phospho-D-glycerate <-> phosphoenolpyruvate + H2O  (system)
   Genes: eno

9. glucose-6-phosphatase;glucose-6-phosphate phosphatase, EC 3.1.3.58, 3.1.3.9
   D-glucose-6-phosphate + H2O -> D-Glucose + phosphate  (system)
   Genes: WP_008783904.1

10. malate dehydrogenase;malate dehydrogenase (NAD-linked);malate dehydrogenase (NAD), EC 1.1.1.37
   (S)-malate + NAD+ <-> NADH + oxaloacetate + H+  (system)
   Genes: mdh

Genes: gpmA, gapA, WP_008784871.1, fbp, WP_003831476.1, WP_008783904.1, WP_079935064.1, fbaA, WP_003834421.1, eno, tpiA, pgk, pgi, mdh

Subsystem: gluconeogenesis III